S1SBMLmodel (Ilchaffurin/Cobrapy_analysis_internship): Valine degradation
Organism: Homo sapiens
6 reactions and 10 genes.

- 2-Oxoglutarate + L-Valine <=> L-Glutamate + 3-Methyl-2-oxobutanoic acid in the mitochondrion. VALTAm L-Valine + 2-Oxoglutarate --> 3-Methyl-2-oxobutanoicacid + L-Glutamate (EC 2.6.1.42), encoded by BCAT2.
- NAD + CoA + 3-Methyl-2-oxobutanoic acid => NADH + CO2 + 2-Methylpropanoyl-CoA in the mitochondrion. OIVD2m NAD+ + CoA + 3-Methyl-2-oxobutanoicacid -> NADH + CO2 + 2-Methylpropanoyl-CoA (EC 1.2.4.4, 2.3.1.168, 1.8.1.4), encoded by BCKDHA and BCKDHB and DBT and DLD.
- 2-Methylpropanoyl-CoA + Ubiquinone => 2-Methylprop-2-enoyl-CoA + Ubiquinol in the mitochondrion. r0560 2-Methylpropanoyl-CoA + Q --> 2-Methylprop-2-enoyl-CoA + QH2 (EC 1.3.8.1), encoded by ACADS.
- H2O + 2-Methylprop-2-enoyl-CoA <=> (S)-3-Hydroxyisobutyryl-CoA in the mitochondrion. ECOAH12m 2-Methylprop-2-enoyl-CoA + H2O --> (S)-3-Hydroxyisobutyryl-CoA (EC 4.2.1.17), encoded by ECHS1.
- H2O + (S)-3-Hydroxyisobutyryl-CoA <=> H + CoA + 3-Hydroxy-2-methylpropanoate in the mitochondrion. 3HBCOAHLm (S)-3-Hydroxyisobutyryl-CoA + H2O --> CoA + (S)-3-Hydroxyisobutyrate (EC 3.2.1.4), encoded by HIBCH.
- NAD + 3-Hydroxy-2-methylpropanoate <=> H + NADH + 2-Methyl-3-oxopropanoate in the mitochondrion. HIBDm (S)-3-Hydroxyisobutyrate + NAD+ --> (S)-Methylmalonatesemialdehyde + NADH + H+ (EC 1.1.1.31, 1.1.1.35), encoded by HIBADH or HADH.

Genes: BCAT2, BCKDHA, BCKDHB, DBT, DLD, ACADS, ECHS1, HIBCH, HIBADH, HADH